A KEGG organism pathway
Organism: Rhizobium hidalgonense (Prokaryotes > Bacteria > Alphaproteobacteria > Rhizobium) (part 1 of 10)
The steps and any description are KEGG's general ones. This genome's genes are matched to them by orthology.

[Reaction sequence 1]
Step 1: Acetyl-[acyl-carrier protein] + Malonyl-[acyl-carrier protein] <=> Acetoacetyl-[acp]. Acetyl-[acyl-carrier protein] + Malonyl-[acyl-carrier protein] <=> Acetoacetyl-[acp] + CO2 + Acyl-carrier protein (R04355, EC 2.3.1.179, 2.3.1.41). Catalysed by 3-oxoacyl-[acyl-carrier-protein] synthase I: fabB (FFM81_020560); 3-oxoacyl-[acyl-carrier-protein] synthase II: FFM81_008855, FFM81_008860, fabF (FFM81_010760), fabF (FFM81_013845).
Step 2: Acetoacetyl-[acp] <=> (3R)-3-Hydroxybutanoyl-[acyl-carrier protein]. (3R)-3-Hydroxybutanoyl-[acyl-carrier protein] + NADP+ <=> Acetoacetyl-[acp] + NADPH + H+ (R04533, EC 1.1.1.100). Catalysed by 3-oxoacyl-[acyl-carrier protein] reductase: FFM81_001500, FFM81_004335, fabG (FFM81_013855), FFM81_014495, FFM81_015620, FFM81_021450, FFM81_024885, FFM81_027375, FFM81_027420, FFM81_028870, FFM81_032530.
Step 3: (3R)-3-Hydroxybutanoyl-[acyl-carrier protein] <=> But-2-enoyl-[acyl-carrier protein]. (3R)-3-Hydroxybutanoyl-[acyl-carrier protein] <=> But-2-enoyl-[acyl-carrier protein] + H2O (R04428, EC 4.2.1.59). Catalysed by 3-hydroxyacyl-[acyl-carrier protein] dehydratase / trans-2-decenoyl-[acyl-carrier protein] isomerase: fabA (FFM81_020565); 3-hydroxyacyl-[acyl-carrier-protein] dehydratase: FFM81_008850, fabZ (FFM81_011405).
Step 4: But-2-enoyl-[acyl-carrier protein] <=> Butyryl-[acp]. Butyryl-[acp] + NAD+ <=> But-2-enoyl-[acyl-carrier protein] + NADH + H+ (R04429, EC 1.3.1.9). Catalysed by enoyl-[acyl-carrier protein] reductase I: fabI (FFM81_016325), fabI (FFM81_020555). Alternatively: Butyryl-[acp] + NADP+ <=> But-2-enoyl-[acyl-carrier protein] + NADPH + H+ (R04430, EC 1.3.1.10). Catalysed by enoyl-[acyl-carrier protein] reductase I: fabI.
Step 5: Butyryl-[acp] + Malonyl-[acyl-carrier protein] <=> 3-Oxohexanoyl-[acp]. Butyryl-[acp] + Malonyl-[acyl-carrier protein] <=> 3-Oxohexanoyl-[acp] + CO2 + Acyl-carrier protein (R04952, EC 2.3.1.179, 2.3.1.41). Catalysed by 3-oxoacyl-[acyl-carrier-protein] synthase I: fabB; 3-oxoacyl-[acyl-carrier-protein] synthase II: FFM81_008855, FFM81_008860, fabF.
Step 6: 3-Oxohexanoyl-[acp] <=> (3R)-3-Hydroxyhexanoyl-[acyl-carrier protein]. (3R)-3-Hydroxyhexanoyl-[acyl-carrier protein] + NADP+ <=> 3-Oxohexanoyl-[acp] + NADPH + H+ (R04953, EC 1.1.1.100). Catalysed by 3-oxoacyl-[acyl-carrier protein] reductase: FFM81_001500, FFM81_004335, fabG, FFM81_014495, FFM81_015620, FFM81_021450, FFM81_024885, FFM81_027375, FFM81_027420, FFM81_028870, FFM81_032530.
Step 7: (3R)-3-Hydroxyhexanoyl-[acyl-carrier protein] <=> trans-Hex-2-enoyl-[acp]. (3R)-3-Hydroxyhexanoyl-[acyl-carrier protein] <=> trans-Hex-2-enoyl-[acp] + H2O (R04954, EC 4.2.1.59). Catalysed by 3-hydroxyacyl-[acyl-carrier protein] dehydratase / trans-2-decenoyl-[acyl-carrier protein] isomerase: fabA; 3-hydroxyacyl-[acyl-carrier-protein] dehydratase: FFM81_008850, fabZ.
Step 8: trans-Hex-2-enoyl-[acp] <=> Hexanoyl-[acp]. Hexanoyl-[acp] + NAD+ <=> trans-Hex-2-enoyl-[acp] + NADH + H+ (R04955, EC 1.3.1.9). Catalysed by enoyl-[acyl-carrier protein] reductase I: fabI. Alternatively: Hexanoyl-[acp] + NADP+ <=> trans-Hex-2-enoyl-[acp] + NADPH + H+ (R04956, EC 1.3.1.10). Catalysed by enoyl-[acyl-carrier protein] reductase I: fabI.
Step 9: Hexanoyl-[acp] + Malonyl-[acyl-carrier protein] <=> 3-Oxooctanoyl-[acp]. Hexanoyl-[acp] + Malonyl-[acyl-carrier protein] <=> 3-Oxooctanoyl-[acp] + CO2 + Acyl-carrier protein (R04957, EC 2.3.1.179, 2.3.1.41). Catalysed by 3-oxoacyl-[acyl-carrier-protein] synthase I: fabB; 3-oxoacyl-[acyl-carrier-protein] synthase II: FFM81_008855, FFM81_008860, fabF.
Step 10: 3-Oxooctanoyl-[acp] <=> (3R)-3-Hydroxyoctanoyl-[acyl-carrier protein]. (3R)-3-Hydroxyoctanoyl-[acyl-carrier protein] + NADP+ <=> 3-Oxooctanoyl-[acp] + NADPH + H+ (R04536, EC 1.1.1.100). Catalysed by 3-oxoacyl-[acyl-carrier protein] reductase: FFM81_001500, FFM81_004335, fabG, FFM81_014495, FFM81_015620, FFM81_021450, FFM81_024885, FFM81_027375, FFM81_027420, FFM81_028870, FFM81_032530.
Step 11: (3R)-3-Hydroxyoctanoyl-[acyl-carrier protein] <=> trans-Oct-2-enoyl-[acp]. (3R)-3-Hydroxyoctanoyl-[acyl-carrier protein] <=> trans-Oct-2-enoyl-[acp] + H2O (R04537, EC 4.2.1.59). Catalysed by 3-hydroxyacyl-[acyl-carrier protein] dehydratase / trans-2-decenoyl-[acyl-carrier protein] isomerase: fabA; 3-hydroxyacyl-[acyl-carrier-protein] dehydratase: FFM81_008850, fabZ.
Step 12: trans-Oct-2-enoyl-[acp] <=> Octanoyl-[acp]. Octanoyl-[acp] + NAD+ <=> trans-Oct-2-enoyl-[acp] + NADH + H+ (R04958, EC 1.3.1.9). Catalysed by enoyl-[acyl-carrier protein] reductase I: fabI. Alternatively: Octanoyl-[acp] + NADP+ <=> trans-Oct-2-enoyl-[acp] + NADPH + H+ (R04959, EC 1.3.1.10). Catalysed by enoyl-[acyl-carrier protein] reductase I: fabI.
Step 13: Octanoyl-[acp] + Malonyl-[acyl-carrier protein] <=> 3-Oxodecanoyl-[acp]. Octanoyl-[acp] + Malonyl-[acyl-carrier protein] <=> 3-Oxodecanoyl-[acp] + CO2 + Acyl-carrier protein (R04960, EC 2.3.1.179, 2.3.1.41). Catalysed by 3-oxoacyl-[acyl-carrier-protein] synthase I: fabB; 3-oxoacyl-[acyl-carrier-protein] synthase II: FFM81_008855, FFM81_008860, fabF.
Step 14: 3-Oxodecanoyl-[acp] <=> (3R)-3-Hydroxydecanoyl-[acyl-carrier protein]. (3R)-3-Hydroxydecanoyl-[acyl-carrier protein] + NADP+ <=> 3-Oxodecanoyl-[acp] + NADPH (R04534, EC 1.1.1.100). Catalysed by 3-oxoacyl-[acyl-carrier protein] reductase: FFM81_001500, FFM81_004335, fabG, FFM81_014495, FFM81_015620, FFM81_021450, FFM81_024885, FFM81_027375, FFM81_027420, FFM81_028870, FFM81_032530.
Step 15: (3R)-3-Hydroxydecanoyl-[acyl-carrier protein] <=> trans-Dec-2-enoyl-[acp]. (3R)-3-Hydroxydecanoyl-[acyl-carrier protein] <=> trans-Dec-2-enoyl-[acp] + H2O (R04535, EC 4.2.1.59). Catalysed by 3-hydroxyacyl-[acyl-carrier protein] dehydratase / trans-2-decenoyl-[acyl-carrier protein] isomerase: fabA; 3-hydroxyacyl-[acyl-carrier-protein] dehydratase: FFM81_008850, fabZ.
Step 16: trans-Dec-2-enoyl-[acp] <=> Decanoyl-[acp]. Decanoyl-[acp] + NAD+ <=> trans-Dec-2-enoyl-[acp] + NADH + H+ (R04961, EC 1.3.1.9). Catalysed by enoyl-[acyl-carrier protein] reductase I: fabI. Alternatively: Decanoyl-[acp] + NADP+ <=> trans-Dec-2-enoyl-[acp] + NADPH + H+ (R04962, EC 1.3.1.10). Catalysed by enoyl-[acyl-carrier protein] reductase I: fabI.
Step 17: Decanoyl-[acp] + Malonyl-[acyl-carrier protein] <=> 3-Oxododecanoyl-[acp]. Decanoyl-[acp] + Malonyl-[acyl-carrier protein] <=> 3-Oxododecanoyl-[acp] + CO2 + Acyl-carrier protein (R04963, EC 2.3.1.179, 2.3.1.41). Catalysed by 3-oxoacyl-[acyl-carrier-protein] synthase I: fabB; 3-oxoacyl-[acyl-carrier-protein] synthase II: FFM81_008855, FFM81_008860, fabF.
Step 18: 3-Oxododecanoyl-[acp] <=> (3R)-3-Hydroxydodecanoyl-[acyl-carrier protein]. (3R)-3-Hydroxydodecanoyl-[acyl-carrier protein] + NADP+ <=> 3-Oxododecanoyl-[acp] + NADPH + H+ (R04964, EC 1.1.1.100). Catalysed by 3-oxoacyl-[acyl-carrier protein] reductase: FFM81_001500, FFM81_004335, fabG, FFM81_014495, FFM81_015620, FFM81_021450, FFM81_024885, FFM81_027375, FFM81_027420, FFM81_028870, FFM81_032530.
Step 19: (3R)-3-Hydroxydodecanoyl-[acyl-carrier protein] <=> trans-Dodec-2-enoyl-[acp]. (3R)-3-Hydroxydodecanoyl-[acyl-carrier protein] <=> trans-Dodec-2-enoyl-[acp] + H2O (R04965, EC 4.2.1.59). Catalysed by 3-hydroxyacyl-[acyl-carrier protein] dehydratase / trans-2-decenoyl-[acyl-carrier protein] isomerase: fabA; 3-hydroxyacyl-[acyl-carrier-protein] dehydratase: FFM81_008850, fabZ.
Step 20: trans-Dodec-2-enoyl-[acp] <=> Dodecanoyl-[acyl-carrier protein]. Dodecanoyl-[acyl-carrier protein] + NAD+ <=> trans-Dodec-2-enoyl-[acp] + NADH + H+ (R04724, EC 1.3.1.9). Catalysed by enoyl-[acyl-carrier protein] reductase I: fabI. Alternatively: Dodecanoyl-[acyl-carrier protein] + NADP+ <=> trans-Dodec-2-enoyl-[acp] + NADPH + H+ (R04725, EC 1.3.1.10). Catalysed by enoyl-[acyl-carrier protein] reductase I: fabI.
Step 21: Dodecanoyl-[acyl-carrier protein] + Malonyl-[acyl-carrier protein] <=> 3-Oxotetradecanoyl-[acp]. Dodecanoyl-[acyl-carrier protein] + Malonyl-[acyl-carrier protein] <=> 3-Oxotetradecanoyl-[acp] + CO2 + Acyl-carrier protein (R04726, EC 2.3.1.179, 2.3.1.41). Catalysed by 3-oxoacyl-[acyl-carrier-protein] synthase I: fabB; 3-oxoacyl-[acyl-carrier-protein] synthase II: FFM81_008855, FFM81_008860, fabF.
Step 22: 3-Oxotetradecanoyl-[acp] <=> (3R)-3-Hydroxytetradecanoyl-[acyl-carrier protein]. (3R)-3-Hydroxytetradecanoyl-[acyl-carrier protein] + NADP+ <=> 3-Oxotetradecanoyl-[acp] + NADPH + H+ (R04566, EC 1.1.1.100). Catalysed by 3-oxoacyl-[acyl-carrier protein] reductase: FFM81_001500, FFM81_004335, fabG, FFM81_014495, FFM81_015620, FFM81_021450, FFM81_024885, FFM81_027375, FFM81_027420, FFM81_028870, FFM81_032530.
Step 23: (3R)-3-Hydroxytetradecanoyl-[acyl-carrier protein] <=> trans-Tetradec-2-enoyl-[acp]. (3R)-3-Hydroxytetradecanoyl-[acyl-carrier protein] <=> trans-Tetradec-2-enoyl-[acp] + H2O (R04568, EC 4.2.1.59). Catalysed by 3-hydroxyacyl-[acyl-carrier protein] dehydratase / trans-2-decenoyl-[acyl-carrier protein] isomerase: fabA; 3-hydroxyacyl-[acyl-carrier-protein] dehydratase: FFM81_008850, fabZ.
Step 24: trans-Tetradec-2-enoyl-[acp] <=> Tetradecanoyl-[acp]. Tetradecanoyl-[acp] + NAD+ <=> trans-Tetradec-2-enoyl-[acp] + NADH + H+ (R04966, EC 1.3.1.9). Catalysed by enoyl-[acyl-carrier protein] reductase I: fabI. Alternatively: Tetradecanoyl-[acp] + NADP+ <=> trans-Tetradec-2-enoyl-[acp] + NADPH + H+ (R04967, EC 1.3.1.10). Catalysed by enoyl-[acyl-carrier protein] reductase I: fabI.
Step 25: Tetradecanoyl-[acp] + Malonyl-[acyl-carrier protein] <=> 3-Oxohexadecanoyl-[acp]. Tetradecanoyl-[acp] + Malonyl-[acyl-carrier protein] <=> 3-Oxohexadecanoyl-[acp] + CO2 + Acyl-carrier protein (R04968, EC 2.3.1.179, 2.3.1.41). Catalysed by 3-oxoacyl-[acyl-carrier-protein] synthase I: fabB; 3-oxoacyl-[acyl-carrier-protein] synthase II: FFM81_008855, FFM81_008860, fabF.
Step 26: 3-Oxohexadecanoyl-[acp] <=> (3R)-3-Hydroxypalmitoyl-[acyl-carrier protein]. (3R)-3-Hydroxypalmitoyl-[acyl-carrier protein] + NADP+ <=> 3-Oxohexadecanoyl-[acp] + NADPH + H+ (R04543, EC 1.1.1.100). Catalysed by 3-oxoacyl-[acyl-carrier protein] reductase: FFM81_001500, FFM81_004335, fabG, FFM81_014495, FFM81_015620, FFM81_021450, FFM81_024885, FFM81_027375, FFM81_027420, FFM81_028870, FFM81_032530.
Step 27: (3R)-3-Hydroxypalmitoyl-[acyl-carrier protein] <=> trans-Hexadec-2-enoyl-[acp]. (3R)-3-Hydroxypalmitoyl-[acyl-carrier protein] <=> trans-Hexadec-2-enoyl-[acp] + H2O (R04544, EC 4.2.1.59). Catalysed by 3-hydroxyacyl-[acyl-carrier protein] dehydratase / trans-2-decenoyl-[acyl-carrier protein] isomerase: fabA; 3-hydroxyacyl-[acyl-carrier-protein] dehydratase: FFM81_008850, fabZ.
Step 28: trans-Hexadec-2-enoyl-[acp] <=> Hexadecanoyl-[acp]. Hexadecanoyl-[acp] + NAD+ <=> trans-Hexadec-2-enoyl-[acp] + NADH + H+ (R04969, EC 1.3.1.9). Catalysed by enoyl-[acyl-carrier protein] reductase I: fabI. Alternatively: Hexadecanoyl-[acp] + NADP+ <=> trans-Hexadec-2-enoyl-[acp] + NADPH + H+ (R04970, EC 1.3.1.10). Catalysed by enoyl-[acyl-carrier protein] reductase I: fabI.

[Reaction sequence 2 (genes listed for only part of it)]
Step 1: GTP <=> Formamidopyrimidine nucleoside triphosphate. GTP + H2O <=> Formamidopyrimidine nucleoside triphosphate (R00428, EC 3.5.4.16). Catalysed by GTP cyclohydrolase IA: folE (FFM81_010345).
Step 2: Formamidopyrimidine nucleoside triphosphate <=> 2,5-Diaminopyrimidine nucleoside triphosphate. Formamidopyrimidine nucleoside triphosphate + H2O <=> 2,5-Diaminopyrimidine nucleoside triphosphate + Formate (R05046, EC 3.5.4.16). Catalysed by GTP cyclohydrolase IA: folE.
Step 3: 2,5-Diaminopyrimidine nucleoside triphosphate <=> 2,5-Diamino-6-(5'-triphosphoryl-3',4'-trihydroxy-2'-oxopentyl)-amino-4-oxopyrimidine (R05048, EC 3.5.4.16). Catalysed by GTP cyclohydrolase IA: folE.
Step 4: 2,5-Diamino-6-(5'-triphosphoryl-3',4'-trihydroxy-2'-oxopentyl)-amino-4-oxopyrimidine <=> 7,8-Dihydroneopterin 3'-triphosphate. 7,8-Dihydroneopterin 3'-triphosphate + H2O <=> 2,5-Diamino-6-(5'-triphosphoryl-3',4'-trihydroxy-2'-oxopentyl)-amino-4-oxopyrimidine (R04639, EC 3.5.4.16). Catalysed by GTP cyclohydrolase IA: folE.
Step 5: 7,8-Dihydroneopterin 3'-triphosphate <=> Dihydroneopterin phosphate. Reaction R04638. No gene is listed for this step.
Step 6: Dihydroneopterin phosphate <=> 7,8-Dihydroneopterin. Reaction R04621. No gene is listed for this step.
  Alternative to steps 5-6: 7,8-Dihydroneopterin 3'-triphosphate <=> 7,8-Dihydroneopterin. 7,8-Dihydroneopterin 3'-triphosphate + 3 H2O <=> 7,8-Dihydroneopterin + 3 Orthophosphate (R04620, EC 3.1.3.1). Catalysed by alkaline phosphatase: FFM81_000085; alkaline phosphatase D: FFM81_010730.
Step 7: 7,8-Dihydroneopterin <=> 6-(Hydroxymethyl)-7,8-dihydropterin. 7,8-Dihydroneopterin <=> Glycolaldehyde + 6-(Hydroxymethyl)-7,8-dihydropterin (R03504, EC 4.1.2.25). Catalysed by 7,8-dihydroneopterin aldolase/epimerase/oxygenase: folB (FFM81_009635).
Step 8: 6-(Hydroxymethyl)-7,8-dihydropterin <=> 6-Hydroxymethyl-7,8-dihydropterin diphosphate. ATP + 6-(Hydroxymethyl)-7,8-dihydropterin <=> AMP + 6-Hydroxymethyl-7,8-dihydropterin diphosphate (R03503, EC 2.7.6.3). Catalysed by 2-amino-4-hydroxy-6-hydroxymethyldihydropteridine diphosphokinase: folK (FFM81_009640).
Step 9: From the product of step 7: 6-(Hydroxymethyl)-7,8-dihydropterin <=> Dihydropteroate. 6-(Hydroxymethyl)-7,8-dihydropterin + 4-Aminobenzoate <=> Dihydropteroate + H2O (R03066, EC 2.5.1.15). Catalysed by dihydropteroate synthase: folP (FFM81_009630).
Step 10: From the product of step 8: 6-Hydroxymethyl-7,8-dihydropterin diphosphate <=> Dihydropteroate. 6-Hydroxymethyl-7,8-dihydropterin diphosphate + 4-Aminobenzoate <=> Diphosphate + Dihydropteroate (R03067, EC 2.5.1.15). Catalysed by dihydropteroate synthase: folP.
Step 11: Dihydropteroate <=> Dihydrofolate. ATP + Dihydropteroate + L-Glutamate <=> ADP + Orthophosphate + Dihydrofolate (R02237, EC 6.3.2.12, 6.3.2.17). Catalysed by dihydrofolate synthase / folylpolyglutamate synthase: FFM81_021010.
Step 12: Dihydrofolate <=> Tetrahydrofolate. Tetrahydrofolate + NAD+ <=> Dihydrofolate + NADH + H+ (R00936, EC 1.5.1.3). Catalysed by dihydrofolate reductase: FFM81_007170. Alternatively: Tetrahydrofolate + NADP+ <=> Dihydrofolate + NADPH + H+ (R00939, EC 1.5.1.3). Catalysed by dihydrofolate reductase: FFM81_007170.

[Reaction sequence 3]
Step 1: beta-D-Glucose 6-phosphate <=> D-Glucono-1,5-lactone 6-phosphate. beta-D-Glucose 6-phosphate + NADP+ <=> D-Glucono-1,5-lactone 6-phosphate + NADPH + H+ (R02736, EC 1.1.1.363, 1.1.1.49). Catalysed by glucose-6-phosphate 1-dehydrogenase: FFM81_015080, zwf (FFM81_017410), zwf (FFM81_026300). Alternatively: beta-D-Glucose 6-phosphate + NAD+ <=> D-Glucono-1,5-lactone 6-phosphate + NADH + H+ (R10907, EC 1.1.1.363). Catalysed by glucose-6-phosphate 1-dehydrogenase: FFM81_015080, zwf.
Step 2: D-Glucono-1,5-lactone 6-phosphate <=> 6-Phospho-D-gluconate. D-Glucono-1,5-lactone 6-phosphate + H2O <=> 6-Phospho-D-gluconate (R02035, EC 3.1.1.31). Catalysed by 6-phosphogluconolactonase: pgl (FFM81_017415).
Step 3: 6-Phospho-D-gluconate <=> D-Ribulose 5-phosphate. 6-Phospho-D-gluconate + NADP+ <=> D-Ribulose 5-phosphate + CO2 + NADPH + H+ (R01528, EC 1.1.1.44). Catalysed by 6-phosphogluconate dehydrogenase: gnd (FFM81_003520), gndA (FFM81_008895). Alternatively: 6-Phospho-D-gluconate + NAD+ <=> D-Ribulose 5-phosphate + CO2 + NADH + H+ (R10221, EC 1.1.1.343). Catalysed by 6-phosphogluconate dehydrogenase: gnd, gndA.
Step 4: D-Ribulose 5-phosphate <=> D-Xylulose 5-phosphate (R01529, EC 5.1.3.1). Catalysed by ribulose-phosphate 3-epimerase: FFM81_009960, FFM81_023205.
Step 5: From the product of step 3: D-Ribulose 5-phosphate <=> D-Ribose 5-phosphate. D-Ribose 5-phosphate <=> D-Ribulose 5-phosphate (R01056, EC 5.3.1.6). Catalysed by ribose 5-phosphate isomerase A: rpiA (FFM81_009410); ribose 5-phosphate isomerase B: rpiB (FFM81_019600).
Step 6: D-Ribose 5-phosphate + D-Xylulose 5-phosphate <=> Sedoheptulose 7-phosphate + D-Glyceraldehyde 3-phosphate. Sedoheptulose 7-phosphate + D-Glyceraldehyde 3-phosphate <=> D-Ribose 5-phosphate + D-Xylulose 5-phosphate (R01641, EC 2.2.1.1). Catalysed by transketolase: tkt (FFM81_003480), FFM81_009305, FFM81_009310.
Step 7: Sedoheptulose 7-phosphate + D-Glyceraldehyde 3-phosphate <=> D-Erythrose 4-phosphate + D-Fructose 6-phosphate (R08575, EC 2.2.1.2). Catalysed by transaldolase: tal (FFM81_002620).
Step 8: D-Erythrose 4-phosphate + D-Xylulose 5-phosphate <=> D-Fructose 6-phosphate + D-Glyceraldehyde 3-phosphate. D-Fructose 6-phosphate + D-Glyceraldehyde 3-phosphate <=> D-Erythrose 4-phosphate + D-Xylulose 5-phosphate (R01067, EC 2.2.1.1). Catalysed by transketolase: tkt, FFM81_009305, FFM81_009310.
Step 9: D-Fructose 6-phosphate <=> alpha-D-Glucose 6-phosphate. alpha-D-Glucose 6-phosphate <=> D-Fructose 6-phosphate (R13199, EC 5.3.1.9). Catalysed by glucose-6-phosphate isomerase: pgi (FFM81_018595).
Step 10: alpha-D-Glucose 6-phosphate <=> beta-D-Glucose 6-phosphate (R02739, EC 5.3.1.9). Catalysed by glucose-6-phosphate isomerase: pgi.

[Reaction sequence 4]
Step 1: Pyruvate <=> (S)-2-Acetolactate. (S)-2-Acetolactate + CO2 <=> 2 Pyruvate (R00226, EC 2.2.1.6). Catalysed by acetolactate synthase I/II/III large subunit: FFM81_006760, FFM81_007210, FFM81_023905, FFM81_027745; acetolactate synthase I/III small subunit: ilvN (FFM81_007215).
Step 2: (S)-2-Acetolactate <=> 3-Hydroxy-3-methyl-2-oxobutanoic acid (R05071, EC 1.1.1.86). Catalysed by ketol-acid reductoisomerase: ilvC (FFM81_007445).
Step 3: 3-Hydroxy-3-methyl-2-oxobutanoic acid => (R)-2,3-Dihydroxy-3-methylbutanoate. (R)-2,3-Dihydroxy-3-methylbutanoate + NADP+ <=> 3-Hydroxy-3-methyl-2-oxobutanoic acid + NADPH + H+ (R04440, EC 1.1.1.86). Catalysed by ketol-acid reductoisomerase: ilvC.
  Alternative to steps 2-3: (S)-2-Acetolactate => (R)-2,3-Dihydroxy-3-methylbutanoate. (R)-2,3-Dihydroxy-3-methylbutanoate + NADP+ <=> (S)-2-Acetolactate + NADPH + H+ (R04439, EC 1.1.1.86). Catalysed by ketol-acid reductoisomerase: ilvC.
Step 4: (R)-2,3-Dihydroxy-3-methylbutanoate <=> 3-Methyl-2-oxobutanoic acid. (R)-2,3-Dihydroxy-3-methylbutanoate <=> 3-Methyl-2-oxobutanoic acid + H2O (R04441, EC 4.2.1.9). Catalysed by dihydroxy-acid dehydratase: ilvD (FFM81_012570).
Step 5: 3-Methyl-2-oxobutanoic acid <=> L-Valine. L-Valine + 2-Oxoglutarate <=> 3-Methyl-2-oxobutanoic acid + L-Glutamate (R01214, EC 2.6.1.42). Catalysed by branched-chain amino acid aminotransferase: FFM81_007465, FFM81_015050.
Step 6: New starting compound: 2-Oxobutanoate <=> (S)-2-Aceto-2-hydroxybutanoate. Pyruvate + 2-Oxobutanoate <=> (S)-2-Aceto-2-hydroxybutanoate + CO2 (R08648, EC 2.2.1.6). Catalysed by acetolactate synthase I/II/III large subunit: FFM81_006760, FFM81_007210, FFM81_023905, FFM81_027745; acetolactate synthase I/III small subunit: ilvN.
Step 7: (S)-2-Aceto-2-hydroxybutanoate <=> (R)-3-Hydroxy-3-methyl-2-oxopentanoate (R05069, EC 1.1.1.86). Catalysed by ketol-acid reductoisomerase: ilvC.
Step 8: (R)-3-Hydroxy-3-methyl-2-oxopentanoate => (R)-2,3-Dihydroxy-3-methylpentanoate. (R)-2,3-Dihydroxy-3-methylpentanoate + NADP+ <=> (R)-3-Hydroxy-3-methyl-2-oxopentanoate + NADPH + H+ (R05068, EC 1.1.1.86). Catalysed by ketol-acid reductoisomerase: ilvC.
Step 9: (R)-2,3-Dihydroxy-3-methylpentanoate <=> (S)-3-Methyl-2-oxopentanoic acid. (R)-2,3-Dihydroxy-3-methylpentanoate <=> (S)-3-Methyl-2-oxopentanoic acid + H2O (R05070, EC 4.2.1.9). Catalysed by dihydroxy-acid dehydratase: ilvD.
Step 10: (S)-3-Methyl-2-oxopentanoic acid <=> L-Isoleucine. L-Isoleucine + 2-Oxoglutarate <=> (S)-3-Methyl-2-oxopentanoic acid + L-Glutamate (R02199, EC 2.6.1.42). Catalysed by branched-chain amino acid aminotransferase: FFM81_007465, FFM81_015050.

[Reaction sequence 5]
Step 1: 5-Phospho-alpha-D-ribose 1-diphosphate + L-Glutamine <=> 5-Phosphoribosylamine. 5-Phosphoribosylamine + Diphosphate + L-Glutamate <=> L-Glutamine + 5-Phospho-alpha-D-ribose 1-diphosphate + H2O (R01072, EC 2.4.2.14). Catalysed by amidophosphoribosyltransferase: FFM81_013930.
Step 2: 5-Phosphoribosylamine <=> 5'-Phosphoribosylglycinamide. ATP + 5-Phosphoribosylamine + Glycine <=> ADP + Orthophosphate + 5'-Phosphoribosylglycinamide (R04144, EC 6.3.4.13). Catalysed by phosphoribosylamine---glycine ligase: purD (FFM81_016555).
Step 3: 5'-Phosphoribosylglycinamide <=> 5'-Phosphoribosyl-N-formylglycinamide. 10-Formyltetrahydrofolate + 5'-Phosphoribosylglycinamide <=> Tetrahydrofolate + 5'-Phosphoribosyl-N-formylglycinamide (R04325, EC 2.1.2.2). Catalysed by phosphoribosylglycinamide formyltransferase 1: FFM81_013660.
Step 4: 5'-Phosphoribosyl-N-formylglycinamide <=> 2-(Formamido)-N1-(5'-phosphoribosyl)acetamidine. ATP + 5'-Phosphoribosyl-N-formylglycinamide + L-Glutamine + H2O <=> ADP + Orthophosphate + 2-(Formamido)-N1-(5'-phosphoribosyl)acetamidine + L-Glutamate (R04463, EC 6.3.5.3). Catalysed by phosphoribosylformylglycinamidine synthase subunit PurS: purS (FFM81_009915); phosphoribosylformylglycinamidine synthase subunit PurQ / glutaminase: purQ (FFM81_009905); phosphoribosylformylglycinamidine synthase subunit PurL: purL (FFM81_009880).
Step 5: 2-(Formamido)-N1-(5'-phosphoribosyl)acetamidine <=> Aminoimidazole ribotide. ATP + 2-(Formamido)-N1-(5'-phosphoribosyl)acetamidine <=> ADP + Orthophosphate + Aminoimidazole ribotide (R04208, EC 6.3.3.1). Catalysed by phosphoribosylformylglycinamidine cyclo-ligase: FFM81_013655.
Step 6: Aminoimidazole ribotide <=> 5-Carboxyamino-1-(5-phospho-D-ribosyl)imidazole. ATP + Aminoimidazole ribotide + HCO3- <=> ADP + Orthophosphate + 5-Carboxyamino-1-(5-phospho-D-ribosyl)imidazole (R07404, EC 6.3.4.18). Catalysed by 5-(carboxyamino)imidazole ribonucleotide synthase: FFM81_003335.
Step 7: 5-Carboxyamino-1-(5-phospho-D-ribosyl)imidazole <=> 1-(5-Phospho-D-ribosyl)-5-amino-4-imidazolecarboxylate (R07405, EC 5.4.99.18). Catalysed by 5-(carboxyamino)imidazole ribonucleotide mutase: purE (FFM81_003340).
Step 8: 1-(5-Phospho-D-ribosyl)-5-amino-4-imidazolecarboxylate <=> 1-(5'-Phosphoribosyl)-5-amino-4-(N-succinocarboxamide)-imidazole. ATP + 1-(5-Phospho-D-ribosyl)-5-amino-4-imidazolecarboxylate + L-Aspartate <=> ADP + Orthophosphate + 1-(5'-Phosphoribosyl)-5-amino-4-(N-succinocarboxamide)-imidazole (R04591, EC 6.3.2.6). Catalysed by phosphoribosylaminoimidazole-succinocarboxamide synthase: FFM81_003885, FFM81_009920.
Step 9: 1-(5'-Phosphoribosyl)-5-amino-4-(N-succinocarboxamide)-imidazole <=> 1-(5'-Phosphoribosyl)-5-amino-4-imidazolecarboxamide. 1-(5'-Phosphoribosyl)-5-amino-4-(N-succinocarboxamide)-imidazole <=> Fumarate + 1-(5'-Phosphoribosyl)-5-amino-4-imidazolecarboxamide (R04559, EC 4.3.2.2). Catalysed by adenylosuccinate lyase: FFM81_009945.
Step 10: 1-(5'-Phosphoribosyl)-5-amino-4-imidazolecarboxamide <=> 1-(5'-Phosphoribosyl)-5-formamido-4-imidazolecarboxamide. 10-Formyltetrahydrofolate + 1-(5'-Phosphoribosyl)-5-amino-4-imidazolecarboxamide <=> Tetrahydrofolate + 1-(5'-Phosphoribosyl)-5-formamido-4-imidazolecarboxamide (R04560, EC 2.1.2.3). Catalysed by phosphoribosylaminoimidazolecarboxamide formyltransferase / IMP cyclohydrolase: purH (FFM81_021245).
Step 11: 1-(5'-Phosphoribosyl)-5-formamido-4-imidazolecarboxamide <=> IMP. IMP + H2O <=> 1-(5'-Phosphoribosyl)-5-formamido-4-imidazolecarboxamide (R01127, EC 3.5.4.10). Catalysed by phosphoribosylaminoimidazolecarboxamide formyltransferase / IMP cyclohydrolase: purH.

[Reaction sequence 6]
Step 1: Uroporphyrinogen III <=> Precorrin 2. 2 S-Adenosyl-L-methionine + Uroporphyrinogen III <=> 2 S-Adenosyl-L-homocysteine + Precorrin 2 (R03194, EC 2.1.1.107). Catalysed by uroporphyrin-III C-methyltransferase / precorrin-2 dehydrogenase / sirohydrochlorin ferrochelatase: cobA (FFM81_011230); uroporphyrin-III C-methyltransferase: cobA (FFM81_008810).
Step 2: Precorrin 2 <=> Precorrin 3A. S-Adenosyl-L-methionine + Precorrin 2 <=> S-Adenosyl-L-homocysteine + Precorrin 3A + H+ (R03948, EC 2.1.1.130). Catalysed by precorrin-2/cobalt-factor-2 C20-methyltransferase: FFM81_030435.
Step 3: Precorrin 3A <=> Precorrin 3B. Precorrin 3A + Oxygen + NADH + H+ <=> Precorrin 3B + NAD+ + H2O (R05217, EC 1.14.13.83). Catalysed by precorrin-3B synthase: cobG (FFM81_030445).
Step 4: Precorrin 3B <=> Precorrin 4. S-Adenosyl-L-methionine + Precorrin 3B <=> S-Adenosyl-L-homocysteine + Precorrin 4 (R05180, EC 2.1.1.131). Catalysed by precorrin-3B C17-methyltransferase / cobalt-factor III methyltransferase: FFM81_030430.
Step 5: Precorrin 4 <=> Precorrin 5. S-Adenosyl-L-methionine + Precorrin 4 <=> S-Adenosyl-L-homocysteine + Precorrin 5 (R05181, EC 2.1.1.133). Catalysed by precorrin-4/cobalt-precorrin-4 C11-methyltransferase: cobM (FFM81_030415).
Step 6: Precorrin 5 <=> Precorrin 6X. Precorrin 6X + Acetate + S-Adenosyl-L-homocysteine <=> Precorrin 5 + S-Adenosyl-L-methionine + H2O (R05219, EC 2.1.1.152). Catalysed by precorrin-6A synthase: FFM81_030450.
Step 7: Precorrin 6X <=> Precorrin 6Y. Precorrin 6Y + NADP+ <=> Precorrin 6X + NADPH + H+ (R05150, EC 1.3.1.54). Catalysed by precorrin-6A/cobalt-precorrin-6A reductase: FFM81_030425.
Step 8: Precorrin 6Y <=> Precorrin 8X. 2 S-Adenosyl-L-methionine + Precorrin 6Y <=> 2 S-Adenosyl-L-homocysteine + Precorrin 8X + CO2 (R05149, EC 2.1.1.132). Catalysed by precorrin-6B C5,15-methyltransferase / cobalt-precorrin-6B C5,C15-methyltransferase: cbiE (FFM81_030420).
Step 9: Precorrin 8X <=> Hydrogenobyrinate (R05177, EC 5.4.99.61). Catalysed by precorrin-8X/cobalt-precorrin-8 methylmutase: FFM81_030440.
Step 10: Hydrogenobyrinate <=> Hydrogenobyrinate a,c diamide. Hydrogenobyrinate + 2 L-Glutamine + 2 ATP + 2 H2O <=> Hydrogenobyrinate a,c diamide + 2 Orthophosphate + 2 L-Glutamate + 2 ADP (R05224, EC 6.3.5.9). Catalysed by cobyrinic acid a,c-diamide synthase: FFM81_008815.
Step 11: Hydrogenobyrinate a,c diamide <=> Cob(II)yrinate a,c diamide. Hydrogenobyrinate a,c diamide + Cobalt ion + ATP + H2O <=> Cob(II)yrinate a,c diamide + Orthophosphate + ADP + H+ (R05227, EC 6.6.1.2). Catalysed by cobaltochelatase CobN: cobN (FFM81_008775); cobaltochelatase CobS: cobS (FFM81_001800); cobaltochelatase CobT: cobT (FFM81_001805).

[Reaction sequence 7]
Step 1: 5-Phospho-alpha-D-ribose 1-diphosphate <=> 1-(5-Phospho-D-ribosyl)-ATP. 1-(5-Phospho-D-ribosyl)-ATP + Diphosphate <=> ATP + 5-Phospho-alpha-D-ribose 1-diphosphate (R01071, EC 2.4.2.17). Catalysed by ATP phosphoribosyltransferase: FFM81_016880; ATP phosphoribosyltransferase regulatory subunit: FFM81_016885.
Step 2: 1-(5-Phospho-D-ribosyl)-ATP <=> Phosphoribosyl-AMP. 1-(5-Phospho-D-ribosyl)-ATP + H2O <=> Phosphoribosyl-AMP + Diphosphate (R04035, EC 3.6.1.31). Catalysed by phosphoribosyl-ATP pyrophosphohydrolase: FFM81_020925.
Step 3: Phosphoribosyl-AMP <=> 5-(5-Phospho-D-ribosylaminoformimino)-1-(5-phosphoribosyl)-imidazole-4-carboxamide. Phosphoribosyl-AMP + H2O <=> 5-(5-Phospho-D-ribosylaminoformimino)-1-(5-phosphoribosyl)-imidazole-4-carboxamide (R04037, EC 3.5.4.19). Catalysed by phosphoribosyl-AMP cyclohydrolase: hisI (FFM81_010340).
Step 4: 5-(5-Phospho-D-ribosylaminoformimino)-1-(5-phosphoribosyl)-imidazole-4-carboxamide <=> N-(5'-Phospho-D-1'-ribulosylformimino)-5-amino-1-(5''-phospho-D-ribosyl)-4-imidazolecarboxamide (R04640, EC 5.3.1.16). Catalysed by phosphoribosylformimino-5-aminoimidazole carboxamide ribotide isomerase: hisA (FFM81_020915).
Step 5: N-(5'-Phospho-D-1'-ribulosylformimino)-5-amino-1-(5''-phospho-D-ribosyl)-4-imidazolecarboxamide <=> D-erythro-1-(Imidazol-4-yl)glycerol 3-phosphate. N-(5'-Phospho-D-1'-ribulosylformimino)-5-amino-1-(5''-phospho-D-ribosyl)-4-imidazolecarboxamide + L-Glutamine <=> D-erythro-1-(Imidazol-4-yl)glycerol 3-phosphate + 1-(5'-Phosphoribosyl)-5-amino-4-imidazolecarboxamide + L-Glutamate (R04558, EC 4.3.2.10). Catalysed by imidazole glycerol-phosphate synthase subunit HisF: hisF (FFM81_020920); imidazole glycerol-phosphate synthase subunit HisH: hisH (FFM81_020900).
Step 6: D-erythro-1-(Imidazol-4-yl)glycerol 3-phosphate <=> 3-(Imidazol-4-yl)-2-oxopropyl phosphate. D-erythro-1-(Imidazol-4-yl)glycerol 3-phosphate <=> 3-(Imidazol-4-yl)-2-oxopropyl phosphate + H2O (R03457, EC 4.2.1.19). Catalysed by imidazoleglycerol-phosphate dehydratase: hisB (FFM81_020890).
Step 7: 3-(Imidazol-4-yl)-2-oxopropyl phosphate <=> L-Histidinol phosphate. L-Histidinol phosphate + 2-Oxoglutarate <=> 3-(Imidazol-4-yl)-2-oxopropyl phosphate + L-Glutamate (R03243, EC 2.6.1.9). Catalysed by histidinol-phosphate aminotransferase: FFM81_000440, FFM81_001855, FFM81_014280.
Step 8: L-Histidinol phosphate <=> L-Histidinol. L-Histidinol phosphate + H2O <=> L-Histidinol + Orthophosphate (R03013, EC 3.1.3.15). Catalysed by histidinol-phosphatase: hisN (FFM81_003130).

The pathway described above: Metabolic pathways - Rhizobium hidalgonense
KEGG pathway rhid01100
Class: Pathway map
